# Mismatch repair - Xylella fastidiosa subsp. fastidiosa GB514
KEGG pathway xff03430
Organism: Xylella fastidiosa subsp. fastidiosa GB514 (Prokaryotes > Bacteria > other Gammaproteobacteria > Xylella)
Derived from the reference map by orthology, which does not show that the pathway is active here.
Class: Genetic Information Processing > Replication and repair

[Genes]
* XFLM_11180: DNA mismatch repair protein MutS [K03555]
* mutL (XFLM_03955): DNA mismatch repair protein [K03572]
* uvrD (XFLM_05430): DNA-dependent helicase II [K03657; EC 5.6.2.4]
* sbcB (XFLM_09595): exonuclease I [K01141; EC 3.1.11.1]
* xseA (XFLM_03980): exodeoxyribonuclease VII large subunit [K03601; EC 3.1.11.6]
* XFLM_01765: exodeoxyribonuclease VII small subunit [K03602; EC 3.1.11.6]
* XFLM_07405: single-stranded-DNA-specific exonuclease RecJ [K07462; EC 3.1.-.-]
* XFLM_02265: single-stranded DNA-binding protein [K03111]
* XFLM_08675: single-stranded DNA-binding protein [K03111]
* XFLM_10805: single-stranded DNA-binding protein [K03111]
* dnaE (XFLM_06120): DNA polymerase III subunit alpha [K02337; EC 2.7.7.7]
* XFLM_05225: DNA polymerase III subunit beta [K02338; EC 2.7.7.7]
* XFLM_11050: DNA polymerase III subunits gamma and tau [K02343; EC 2.7.7.7]
* holA (XFLM_00170): DNA polymerase III subunit delta [K02340; EC 2.7.7.7]
* XFLM_01690: DNA polymerase III subunit delta' [K02341; EC 2.7.7.7]
* XFLM_00105: DNA polymerase III subunit epsilon [K02342; EC 2.7.7.7]
* XFLM_05790: DNA polymerase III subunit chi [K02339; EC 2.7.7.7]
* ligA (XFLM_04195): NAD-dependent DNA ligase LigA [K01972; EC 6.5.1.2]
